One subsystem of EMBL GEMs Blautia hansenii DSM 20583, a genome-scale metabolic model of Blautia hansenii DSM 20583: 4 reactions and 6 genes.
The model file names no subsystems; reactions are grouped by the subsystem or pathway that their identifiers have in BiGG, VMH, KEGG or MetaCyc, so a group may be only a fragment of its pathway.

reaction | equation | compartment | EC | gene rule | PMID
Formimidoylglutamase | H+ + H2O + N-Formimidoyl-L-glutamate -> L-Glutamate + Formamide | cytosol | 3.5.3.8 | hutG | -
Histidase r | L-Histidine -> Ammonium + Urocanate | cytosol | 4.3.1.3 | CGC63_RS04740 or hutH | -
Urocanase | H2O + Urocanate -> 4-Imidazolone-5-propanoate | cytosol | 4.2.1.49 | CGC63_RS11305 | -
Phosphoribosylpyrophosphate synthetase | ATP + Alpha-D-Ribose 5-phosphate <-> AMP + H+ + 5-Phospho-alpha-D-ribose 1-diphosphate | cytosol | 2.7.6.1 | CGC63_RS08045 or WP_040351235.1 | -

Genes: hutG, CGC63_RS04740, hutH, CGC63_RS08045, WP_040351235.1, CGC63_RS11305

Subsystem: Histidine metabolism